# Phenylalanine, tyrosine and tryptophan biosynthesis - Acetobacter pasteurianus IFO 3283-01
KEGG pathway apt00400
Organism: Acetobacter pasteurianus IFO 3283-01 (Prokaryotes > Bacteria > Alphaproteobacteria > Acetobacter)
The steps and any description are KEGG's general ones. This genome's genes are matched to them by orthology.
Class: Metabolism > Amino acid metabolism

## Shikimate pathway, phosphoenolpyruvate + erythrose-4P => chorismate (module M00022, complete in this genome)
Step 1: Phosphoenolpyruvate + D-Erythrose 4-phosphate => 2-Dehydro-3-deoxy-D-arabino-heptonate 7-phosphate. Phosphoenolpyruvate + D-Erythrose 4-phosphate + H2O <=> 2-Dehydro-3-deoxy-D-arabino-heptonate 7-phosphate + Orthophosphate (R01826, EC 2.5.1.54). Catalysed by 3-deoxy-7-phosphoheptulonate synthase: APA01_19150.
Step 2: 2-Dehydro-3-deoxy-D-arabino-heptonate 7-phosphate => 3-Dehydroquinate. 2-Dehydro-3-deoxy-D-arabino-heptonate 7-phosphate <=> 3-Dehydroquinate + Orthophosphate (R03083, EC 4.2.3.4). Catalysed by shikimate kinase / 3-dehydroquinate synthase: APA01_07870.
Step 3: 3-Dehydroquinate <=> 3-Dehydroshikimate. 3-Dehydroquinate <=> 3-Dehydroshikimate + H2O (R03084, EC 4.2.1.10). Catalysed by 3-dehydroquinate dehydratase II: APA01_25190.
Step 4: 3-Dehydroshikimate <=> Shikimate. Shikimate + NADP+ <=> 3-Dehydroshikimate + NADPH + H+ (R02413, EC 1.1.1.25). Catalysed by shikimate dehydrogenase: APA01_08690.
Step 5: Shikimate => Shikimate 3-phosphate. ATP + Shikimate <=> ADP + Shikimate 3-phosphate (R02412, EC 2.7.1.71). Catalysed by shikimate kinase / 3-dehydroquinate synthase: APA01_07870.
Step 6: Shikimate 3-phosphate <=> 5-O-(1-Carboxyvinyl)-3-phosphoshikimate. Phosphoenolpyruvate + Shikimate 3-phosphate <=> Orthophosphate + 5-O-(1-Carboxyvinyl)-3-phosphoshikimate (R03460, EC 2.5.1.19). Catalysed by 3-phosphoshikimate 1-carboxyvinyltransferase: APA01_00580.
Step 7: 5-O-(1-Carboxyvinyl)-3-phosphoshikimate => Chorismate. 5-O-(1-Carboxyvinyl)-3-phosphoshikimate <=> Chorismate + Orthophosphate (R01714, EC 4.2.3.5). Catalysed by chorismate synthase: APA01_11530.

## Tryptophan biosynthesis, chorismate => tryptophan (module M00023, complete in this genome)
Step 1: Chorismate => Anthranilate. Chorismate + Ammonia <=> Anthranilate + Pyruvate + H2O (R00985, EC 4.1.3.27). Catalysed by anthranilate synthase component I: APA01_12230; anthranilate synthase component II: APA01_12220. Alternatively: Chorismate + L-Glutamine <=> Anthranilate + Pyruvate + L-Glutamate (R00986, EC 4.1.3.27). Catalysed by anthranilate synthase component I: APA01_12230; anthranilate synthase component II: APA01_12220.
Step 2: Anthranilate <=> N-(5-Phospho-D-ribosyl)anthranilate. N-(5-Phospho-D-ribosyl)anthranilate + Diphosphate <=> Anthranilate + 5-Phospho-alpha-D-ribose 1-diphosphate (R01073, EC 2.4.2.18). Catalysed by anthranilate phosphoribosyltransferase: APA01_12210.
Step 3: N-(5-Phospho-D-ribosyl)anthranilate <=> 1-(2-Carboxyphenylamino)-1-deoxy-D-ribulose 5-phosphate (R03509, EC 5.3.1.24). Catalysed by phosphoribosylanthranilate isomerase: APA01_21730.
Step 4: 1-(2-Carboxyphenylamino)-1-deoxy-D-ribulose 5-phosphate <=> Indoleglycerol phosphate. 1-(2-Carboxyphenylamino)-1-deoxy-D-ribulose 5-phosphate <=> Indoleglycerol phosphate + CO2 + H2O (R03508, EC 4.1.1.48). Catalysed by indole-3-glycerol phosphate synthase: APA01_12200.
Step 5: Indoleglycerol phosphate <=> L-Tryptophan. L-Serine + Indoleglycerol phosphate <=> L-Tryptophan + D-Glyceraldehyde 3-phosphate + H2O (R02722, EC 4.2.1.20). Catalysed by tryptophan synthase alpha chain: APA01_03120; tryptophan synthase beta chain: APA01_03110.

## Phenylalanine biosynthesis, chorismate => phenylpyruvate => phenylalanine (module M00024, partly present)
Step 1: Chorismate <=> Prephenate (R01715, EC 5.4.99.5). Catalysed by chorismate mutase: APA01_10690.
Step 2: Prephenate => Phenylpyruvate. Prephenate <=> Phenylpyruvate + H2O + CO2 (R01373, EC 4.2.1.51). Catalysed by prephenate dehydratase: APA01_11870.
Step 3: Phenylpyruvate <=> L-Phenylalanine. L-Phenylalanine + 2-Oxoglutarate <=> Phenylpyruvate + L-Glutamate (R00694, EC 2.6.1.1, 2.6.1.9). Catalysed by aspartate aminotransferase: APA01_19530, APA01_19540, APA01_20750; histidinol-phosphate aminotransferase: APA01_23090.

## Further reactions
- Prephenate <=> 3-(4-Hydroxyphenyl)pyruvate. Prephenate + NAD+ <=> 3-(4-Hydroxyphenyl)pyruvate + CO2 + NADH + H+ (R01728, EC 1.3.1.12). Catalysed by cyclohexadieny/prephenate dehydrogenase: APA01_02020.
- 3-(4-Hydroxyphenyl)pyruvate <=> L-Tyrosine. L-Tyrosine + 2-Oxoglutarate <=> 3-(4-Hydroxyphenyl)pyruvate + L-Glutamate (R00734, EC 2.6.1.1, 2.6.1.9). Catalysed by aspartate aminotransferase: APA01_19530, APA01_19540, APA01_20750; histidinol-phosphate aminotransferase: APA01_23090.
- L-Arogenate => L-Tyrosine. L-Arogenate + NAD+ <=> L-Tyrosine + CO2 + NADH + H+ (R00732, EC 1.3.1.43). Catalysed by cyclohexadieny/prephenate dehydrogenase: APA01_02020.
- L-Arogenate => L-Phenylalanine. L-Arogenate <=> L-Phenylalanine + H2O + CO2 (R00691, EC 4.2.1.51). Catalysed by prephenate dehydratase: APA01_11870.
- Shikimate <=> 3-Dehydroshikimate. Shikimate + PQQ <=> 3-Dehydroshikimate + PQQH2 (R02415, EC 1.1.5.8). Catalysed by quinate dehydrogenase (quinone): APA01_21550.
- Indoleglycerol phosphate <=> Indole. Indoleglycerol phosphate <=> Indole + D-Glyceraldehyde 3-phosphate (R02340, EC 4.2.1.20). Catalysed by tryptophan synthase alpha chain: APA01_03120; tryptophan synthase beta chain: APA01_03110.
- Indole => L-Tryptophan. L-Serine + Indole <=> L-Tryptophan + H2O (R00674, EC 4.2.1.20). Catalysed by tryptophan synthase alpha chain: APA01_03120; tryptophan synthase beta chain: APA01_03110.
- Quinate <=> 3-Dehydroquinate. Quinate + PQQ <=> PQQH2 + 3-Dehydroquinate (R01873, EC 1.1.5.8). Catalysed by quinate dehydrogenase (quinone): APA01_21550.

## Modules complete in this genome
- Shikimate pathway, phosphoenolpyruvate + erythrose-4P => chorismate (M00022)
- Tryptophan biosynthesis, chorismate => tryptophan (M00023)
